ecModel_batch (SysBioChalmers/EnzymeConstrained_humanModels): Arginine and proline metabolism
Organism: Homo sapiens
163 reactions and 40 genes.

1. HMR_4191, EC 4.1.1.19
   arginine + H+ -> agmatine + CO2  (mitochondria)
   Genes: AZIN2

2. (No1) (HMR_4424No1)
   agmatine [mitochondria] + H2O [mitochondria] + 9.2593e-05 prot_Q9BSE5 [extracellular] -> putrescine [mitochondria] + urea [mitochondria]
   Genes: AGMAT

3. (No1) (HMR_3956No1)
   CO2 [mitochondria] + H2O [mitochondria] + 6.6138e-11 prot_Q9Y2D0 [extracellular] -> H+ [mitochondria] + HCO3- [mitochondria]
   Genes: CA5B

4. (No1) (HMR_4073No1)
   H+ [cytosol] + SAM [cytosol] + 1.0265e-06 prot_P17707 [extracellular] -> CO2 [cytosol] + S-adenosylmethioninamine [cytosol]
   Genes: AMD1

5. (No1) (HMR_4075No1)
   putrescine [cytosol] + S-adenosylmethioninamine [cytosol] + 0.0001462 prot_P19623 [extracellular] -> 5-methylthioadenosine [cytosol] + H+ [cytosol] + spermidine [cytosol]
   Genes: SRM

6. (No1) (HMR_5384No1)
   5-methylthioadenosine [cytosol] + Pi [cytosol] + 4.7081e-05 prot_Q13126 [extracellular] -> adenine [cytosol] + methylthioribose-1p [cytosol]
   Genes: MTAP

7. (arm) (arm_HMR_4077)
   S-adenosylmethioninamine + spermidine -> pmet_HMR_4077  (cytosol)
   Genes: SMS or SRM

8. (No1) (HMR_4077No1)
   pmet_HMR_4077 [cytosol] + 8.6806e-06 prot_P52788 [extracellular] -> 5-methylthioadenosine [cytosol] + H+ [cytosol] + spermine [cytosol]
   Genes: SMS

9. (No1) (HMR_6931No1)
   H2O [cytosol] + O2 [cytosol] + spermine [cytosol] + 2.5253e-06 prot_O75106 [extracellular] -> H+ [cytosol] + H2O2 [cytosol] + NH3 [cytosol] + spermine monoaldehyde [cytosol]
   Genes: AOC2

10. (No1) (HMR_6934No1)
   H2O [cytosol] + O2 [cytosol] + spermine monoaldehyde [cytosol] + 2.5253e-06 prot_O75106 [extracellular] -> H+ [cytosol] + H2O2 [cytosol] + NH3 [cytosol] + spermine dialdehyde [cytosol]
   Genes: AOC2

11. (reversible) (arm) (arm_HMR_6929_REV)
   acetyl-CoA + spermine -> pmet_HMR_6929_REV  (cytosol)
   Genes: SAT1 or SAT2

12. (reversible) (No1) (HMR_6929_REVNo1)
   5.5556e-05 prot_P21673 [extracellular] + pmet_HMR_6929_REV [cytosol] -> CoA [cytosol] + H+ [cytosol] + N1-acetylspermine [cytosol]
   Genes: SAT1

13. (reversible) (HMR_6956_REV)
   acetyl-CoA + N1-acetylspermine -> CoA + H+ + N1,N12-diacetylspermine  (cytosol)

14. HMR_6956
   CoA + H+ + N1,N12-diacetylspermine -> acetyl-CoA + N1-acetylspermine  (cytosol)

15. (arm) (arm_HMR_8603)
   acetyl-CoA + putrescine -> pmet_HMR_8603  (cytosol)
   Genes: SAT1 or SAT2

16. (No1) (HMR_8603No1)
   0.00032375 prot_P21673 [extracellular] + pmet_HMR_8603 [cytosol] -> CoA [cytosol] + H+ [cytosol] + N-acetylputrescine [cytosol]
   Genes: SAT1

17. (arm) (arm_HMR_8604)
   H2O + N-acetylputrescine + O2 -> pmet_HMR_8604  (cytosol)
   Genes: MAOB or AOC2 or MAOA

18. (No1) (HMR_8604No1)
   pmet_HMR_8604 [cytosol] + 5.144e-05 prot_P27338 [extracellular] -> H+ [cytosol] + H2O2 [cytosol] + N4-acetylaminobutanal [cytosol] + NH3 [cytosol]
   Genes: MAOB

19. (arm) (arm_HMR_8605)
   H2O + N4-acetylaminobutanal + NAD+ -> pmet_HMR_8605  (cytosol)
   Genes: ALDH3A2 or ALDH2 or ALDH1B1 or ALDH9A1 or ALDH7A1

20. (No1) (HMR_8605No1)
   7.9365e-05 prot_P51648 [extracellular] + pmet_HMR_8605 [cytosol] -> 4-acetamidobutanoate [cytosol] + 2 H+ [cytosol] + NADH [cytosol]
   Genes: ALDH3A2

21. (No2) (HMR_8605No2)
   7.9365e-05 prot_P05091 [extracellular] + pmet_HMR_8605 [cytosol] -> 4-acetamidobutanoate [cytosol] + 2 H+ [cytosol] + NADH [cytosol]
   Genes: ALDH2

22. (No3) (HMR_8605No3)
   7.9365e-05 prot_P30837 [extracellular] + pmet_HMR_8605 [cytosol] -> 4-acetamidobutanoate [cytosol] + 2 H+ [cytosol] + NADH [cytosol]
   Genes: ALDH1B1

23. (No4) (HMR_8605No4)
   7.9365e-05 prot_P49189 [extracellular] + pmet_HMR_8605 [cytosol] -> 4-acetamidobutanoate [cytosol] + 2 H+ [cytosol] + NADH [cytosol]
   Genes: ALDH9A1

24. (No5) (HMR_8605No5)
   7.9365e-05 prot_P49419 [extracellular] + pmet_HMR_8605 [cytosol] -> 4-acetamidobutanoate [cytosol] + 2 H+ [cytosol] + NADH [cytosol]
   Genes: ALDH7A1

25. (No2) (HMR_8604No2)
   2.5253e-06 prot_O75106 [extracellular] + pmet_HMR_8604 [cytosol] -> H+ [cytosol] + H2O2 [cytosol] + N4-acetylaminobutanal [cytosol] + NH3 [cytosol]
   Genes: AOC2

26. (No3) (HMR_8604No3)
   pmet_HMR_8604 [cytosol] + 5.144e-05 prot_P21397 [extracellular] -> H+ [cytosol] + H2O2 [cytosol] + N4-acetylaminobutanal [cytosol] + NH3 [cytosol]
   Genes: MAOA

27. (No2) (HMR_8603No2)
   0.00032375 prot_Q96F10 [extracellular] + pmet_HMR_8603 [cytosol] -> CoA [cytosol] + H+ [cytosol] + N-acetylputrescine [cytosol]
   Genes: SAT2

28. (reversible) (arm) (arm_HMR_6938_REV)
   acetyl-CoA + spermidine -> pmet_HMR_6938_REV  (cytosol)
   Genes: SAT1 or SAT2

29. (reversible) (No1) (HMR_6938_REVNo1)
   3.1928e-05 prot_P21673 [extracellular] + pmet_HMR_6938_REV [cytosol] -> CoA [cytosol] + H+ [cytosol] + N1-acetylspermidine [cytosol]
   Genes: SAT1

30. (arm) (arm_HMR_6938)
   CoA + H+ + N1-acetylspermidine -> pmet_HMR_6938  (cytosol)
   Genes: SAT1 or SAT2

31. (No1) (HMR_6938No1)
   4.9383e-06 prot_P21673 [extracellular] + pmet_HMR_6938 [cytosol] -> acetyl-CoA [cytosol] + spermidine [cytosol]
   Genes: SAT1

32. (No1) (HMR_6941No1)
   H2O [cytosol] + O2 [cytosol] + spermidine [cytosol] + 2.5253e-06 prot_O75106 [extracellular] -> H+ [cytosol] + H2O2 [cytosol] + NH3 [cytosol] + spermidine monoaldehyde 1 [cytosol]
   Genes: AOC2

33. (No1) (HMR_6947No1)
   H2O [cytosol] + O2 [cytosol] + spermidine monoaldehyde 1 [cytosol] + 2.5253e-06 prot_O75106 [extracellular] -> H+ [cytosol] + H2O2 [cytosol] + NH3 [cytosol] + spermidine dialdehyde [cytosol]
   Genes: AOC2

34. (No1) (HMR_6944No1)
   H2O [cytosol] + O2 [cytosol] + spermidine [cytosol] + 2.5253e-06 prot_O75106 [extracellular] -> H+ [cytosol] + H2O2 [cytosol] + NH3 [cytosol] + spermidine monoaldehyde 2 [cytosol]
   Genes: AOC2

35. (No1) (HMR_6950No1)
   H2O [cytosol] + O2 [cytosol] + spermidine monoaldehyde 2 [cytosol] + 2.5253e-06 prot_O75106 [extracellular] -> H+ [cytosol] + H2O2 [cytosol] + NH3 [cytosol] + spermidine dialdehyde [cytosol]
   Genes: AOC2

36. (reversible) (No1) (HMR_6965_REVNo1)
   NAD+ [cytosol] + spermidine [cytosol] + 0.018519 prot_P49366 [extracellular] -> dehydrospermidine [cytosol] + H+ [cytosol] + NADH [cytosol]
   Genes: DHPS

37. (No1) (HMR_6965No1)
   dehydrospermidine [cytosol] + H+ [cytosol] + NADH [cytosol] + 0.005848 prot_P49366 [extracellular] -> NAD+ [cytosol] + spermidine [cytosol]
   Genes: DHPS

38. (reversible) (No1) (HMR_6966_REVNo1)
   dehydrospermidine [cytosol] + 0.005848 prot_P49366 [extracellular] -> 1,3-diaminopropane [cytosol] + 1-pyrroline [cytosol]
   Genes: DHPS

39. (No1) (HMR_6966No1)
   1,3-diaminopropane [cytosol] + 1-pyrroline [cytosol] + 0.005848 prot_P49366 [extracellular] -> dehydrospermidine [cytosol]
   Genes: DHPS

40. (No2) (HMR_6938No2)
   4.9383e-06 prot_Q96F10 [extracellular] + pmet_HMR_6938 [cytosol] -> acetyl-CoA [cytosol] + spermidine [cytosol]
   Genes: SAT2

41. (arm) (arm_HMR_6961)
   H2O + N1-acetylspermidine + O2 -> pmet_HMR_6961  (cytosol)
   Genes: SMOX or PAOX

42. (No1) (HMR_6961No1)
   4.0611e-07 prot_Q9NWM0 [extracellular] + pmet_HMR_6961 [cytosol] -> acetamidopropanal [cytosol] + H2O2 [cytosol] + putrescine [cytosol]
   Genes: SMOX

43. (No1) (HMR_8606No1)
   H2O [cytosol] + O2 [cytosol] + putrescine [cytosol] + 2.5253e-06 prot_O75106 [extracellular] -> 4-aminobutanal [cytosol] + H+ [cytosol] + H2O2 [cytosol] + NH3 [cytosol]
   Genes: AOC2

44. (No2) (HMR_6961No2)
   1.8519e-05 prot_Q6QHF9 [extracellular] + pmet_HMR_6961 [cytosol] -> acetamidopropanal [cytosol] + H2O2 [cytosol] + putrescine [cytosol]
   Genes: PAOX

45. (reversible) (No2) (HMR_6938_REVNo2)
   3.1928e-05 prot_Q96F10 [extracellular] + pmet_HMR_6938_REV [cytosol] -> CoA [cytosol] + H+ [cytosol] + N1-acetylspermidine [cytosol]
   Genes: SAT2

46. (arm) (arm_HMR_6929)
   CoA + H+ + N1-acetylspermine -> pmet_HMR_6929  (cytosol)
   Genes: SAT1 or SAT2

47. (No1) (HMR_6929No1)
   0.0023148 prot_P21673 [extracellular] + pmet_HMR_6929 [cytosol] -> acetyl-CoA [cytosol] + spermine [cytosol]
   Genes: SAT1

48. (No2) (HMR_6929No2)
   0.0023148 prot_Q96F10 [extracellular] + pmet_HMR_6929 [cytosol] -> acetyl-CoA [cytosol] + spermine [cytosol]
   Genes: SAT2

49. (arm) (arm_HMR_6958)
   H2O + N1-acetylspermine + O2 -> pmet_HMR_6958  (cytosol)
   Genes: SMOX or PAOX

50. (No1) (HMR_6958No1)
   pmet_HMR_6958 [cytosol] + 0.00099206 prot_Q9NWM0 [extracellular] -> acetamidopropanal [cytosol] + H2O2 [cytosol] + spermidine [cytosol]
   Genes: SMOX

51. (No2) (HMR_6958No2)
   pmet_HMR_6958 [cytosol] + 8.7627e-06 prot_Q6QHF9 [extracellular] -> acetamidopropanal [cytosol] + H2O2 [cytosol] + spermidine [cytosol]
   Genes: PAOX

52. (arm) (arm_HMR_6963)
   H2O + N1,N12-diacetylspermine + O2 -> pmet_HMR_6963  (cytosol)
   Genes: SMOX or PAOX

53. (No1) (HMR_6963No1)
   3.6792e-05 prot_Q9NWM0 [extracellular] + pmet_HMR_6963 [cytosol] -> acetamidopropanal [cytosol] + H2O2 [cytosol] + N1-acetylspermidine [cytosol]
   Genes: SMOX

54. (No2) (HMR_6963No2)
   8.7627e-06 prot_Q6QHF9 [extracellular] + pmet_HMR_6963 [cytosol] -> acetamidopropanal [cytosol] + H2O2 [cytosol] + N1-acetylspermidine [cytosol]
   Genes: PAOX

55. (reversible) (No2) (HMR_6929_REVNo2)
   5.5556e-05 prot_Q96F10 [extracellular] + pmet_HMR_6929_REV [cytosol] -> CoA [cytosol] + H+ [cytosol] + N1-acetylspermine [cytosol]
   Genes: SAT2

56. (No2) (HMR_4077No2)
   0.0001462 prot_P19623 [extracellular] + pmet_HMR_4077 [cytosol] -> 5-methylthioadenosine [cytosol] + H+ [cytosol] + spermine [cytosol]
   Genes: SRM

57. (No1) (HMR_4422No1)
   H+ + ornithine + 3.5704e-06 prot_P11926 -> CO2 + putrescine  (extracellular)
   Genes: ODC1

58. (No1) (HMR_4423No1)
   H2O + O2 + putrescine + 2.5253e-06 prot_O75106 -> 4-aminobutanal + H+ + H2O2 + NH3  (extracellular)
   Genes: AOC2

59. (No1) (HMR_6942No1)
   H2O + O2 + spermidine + 2.5253e-06 prot_O75106 -> H+ + H2O2 + NH3 + spermidine monoaldehyde 1  (extracellular)
   Genes: AOC2

60. (No1) (HMR_6948No1)
   H2O + O2 + spermidine monoaldehyde 1 + 2.5253e-06 prot_O75106 -> H+ + H2O2 + NH3 + spermidine dialdehyde  (extracellular)
   Genes: AOC2

61. (No1) (HMR_6945No1)
   H2O + O2 + spermidine + 2.5253e-06 prot_O75106 -> H+ + H2O2 + NH3 + spermidine monoaldehyde 2  (extracellular)
   Genes: AOC2

62. (No1) (HMR_6951No1)
   H2O + O2 + spermidine monoaldehyde 2 + 2.5253e-06 prot_O75106 -> H+ + H2O2 + NH3 + spermidine dialdehyde  (extracellular)
   Genes: AOC2

63. (No1) (HMR_8426No1)
   arginine [mitochondria] + H2O [mitochondria] + 2.4539e-07 prot_P78540 [extracellular] -> ornithine [mitochondria] + urea [mitochondria]
   Genes: ARG2

64. (No1) (HMR_3807No1)
   AKG [mitochondria] + ornithine [mitochondria] + 2.8534e-06 prot_P04181 [extracellular] -> glutamate [mitochondria] + L-glutamate 5-semialdehyde [mitochondria]
   Genes: OAT

65. (No1) (HMR_3806No1)
   glutamate [mitochondria] + 2 H+ [mitochondria] + NADH [mitochondria] + 2.3148e-05 prot_P30038 [extracellular] -> H2O [mitochondria] + L-glutamate 5-semialdehyde [mitochondria] + NAD+ [mitochondria]
   Genes: ALDH4A1

66. (reversible) (No1) (HMR_3806_REVNo1)
   H2O [mitochondria] + L-glutamate 5-semialdehyde [mitochondria] + NAD+ [mitochondria] + 2.3148e-05 prot_P30038 [extracellular] -> glutamate [mitochondria] + 2 H+ [mitochondria] + NADH [mitochondria]
   Genes: ALDH4A1

67. (No1) (HMR_3895No1)
   ATP [mitochondria] + glutamate [mitochondria] + 3.1271e-06 prot_P54886 [extracellular] -> ADP [mitochondria] + glutamyl-5-phosphate [mitochondria]
   Genes: ALDH18A1

68. (No1) (HMR_3897No1)
   glutamyl-5-phosphate [mitochondria] + H+ [mitochondria] + NADPH [mitochondria] + 3.1271e-06 prot_P54886 [extracellular] -> L-glutamate 5-semialdehyde [mitochondria] + NADP+ [mitochondria] + Pi [mitochondria]
   Genes: ALDH18A1

69. (reversible) (No1) (HMR_3807_REVNo1)
   glutamate [mitochondria] + L-glutamate 5-semialdehyde [mitochondria] + 2.8534e-06 prot_P04181 [extracellular] -> AKG [mitochondria] + ornithine [mitochondria]
   Genes: OAT

70. (arm) (arm_HMR_4777)
   AKG + O2 + proline -> pmet_HMR_4777  (mitochondria)
   Genes: P4HA2 or P4HA1

71. (No1) (HMR_4777No1)
   3.5613e-05 prot_O15460 [extracellular] + pmet_HMR_4777 [mitochondria] -> CO2 [mitochondria] + succinate [mitochondria] + trans-4-hydroxy-L-proline [mitochondria]
   Genes: P4HA2

72. (arm) (arm_HMR_4779)
   NAD+ + trans-4-hydroxy-L-proline -> pmet_HMR_4779  (mitochondria)
   Genes: PYCR3 or PYCR2 or PYCR1

73. (No1) (HMR_4779No1)
   1.2742e-06 prot_Q53H96 [extracellular] + pmet_HMR_4779 [mitochondria] -> 2 H+ [mitochondria] + L-1-pyrroline-3-hydroxy-5-carboxylate [mitochondria] + NADH [mitochondria]
   Genes: PYCR3

74. (No1) (HMR_4784No1)
   2 H2O [mitochondria] + L-1-pyrroline-3-hydroxy-5-carboxylate [mitochondria] + NAD+ [mitochondria] + 2.3148e-05 prot_P30038 [extracellular] -> H+ [mitochondria] + L-erythro-4-hydroxyglutamate [mitochondria] + NADH [mitochondria]
   Genes: ALDH4A1

75. (arm) (arm_HMR_4786)
   AKG + L-erythro-4-hydroxyglutamate -> pmet_HMR_4786  (mitochondria)
   Genes: GOT1 or GOT2

76. (No1) (HMR_4786No1)
   8.6266e-07 prot_P17174 [extracellular] + pmet_HMR_4786 [mitochondria] -> 4-hydroxy-2-oxoglutarate [mitochondria] + glutamate [mitochondria]
   Genes: GOT1

77. (No1) (HMR_8416No1)
   acetyl-CoA [mitochondria] + glutamate [mitochondria] + 7.2117e-05 prot_Q8N159 [extracellular] -> CoA [mitochondria] + H+ [mitochondria] + N-acetyl-L-glutamate [mitochondria]
   Genes: NAGS

78. (No2) (HMR_4786No2)
   6.3131e-07 prot_P00505 [extracellular] + pmet_HMR_4786 [mitochondria] -> 4-hydroxy-2-oxoglutarate [mitochondria] + glutamate [mitochondria]
   Genes: GOT2

79. (No1) (HMR_8097No1)
   2 H+ [mitochondria] + L-erythro-4-hydroxyglutamate [mitochondria] + NADH [mitochondria] + 2.3148e-05 prot_P30038 [extracellular] -> H2O [mitochondria] + L-4-hydroxyglutamate semialdehyde [mitochondria] + NAD+ [mitochondria]
   Genes: ALDH4A1

80. (reversible) (No1) (HMR_8096_REVNo1)
   L-4-hydroxyglutamate semialdehyde [mitochondria] + 2.3148e-05 prot_P30038 [extracellular] -> H+ [mitochondria] + H2O [mitochondria] + L-1-pyrroline-3-hydroxy-5-carboxylate [mitochondria]
   Genes: ALDH4A1

81. (No1) (HMR_4785No1)
   2 H2O [mitochondria] + L-1-pyrroline-3-hydroxy-5-carboxylate [mitochondria] + NADP+ [mitochondria] + 9.2593e-05 prot_P30038 [extracellular] -> H+ [mitochondria] + L-erythro-4-hydroxyglutamate [mitochondria] + NADPH [mitochondria]
   Genes: ALDH4A1

82. (No1) (HMR_8098No1)
   L-erythro-4-hydroxyglutamate [mitochondria] + OAA [mitochondria] + 6.3131e-07 prot_P00505 [extracellular] -> 4-hydroxy-2-oxoglutarate [mitochondria] + aspartate [mitochondria]
   Genes: GOT2

83. (No1) (HMR_8096No1)
   H+ [mitochondria] + H2O [mitochondria] + L-1-pyrroline-3-hydroxy-5-carboxylate [mitochondria] + 2.3148e-05 prot_P30038 [extracellular] -> L-4-hydroxyglutamate semialdehyde [mitochondria]
   Genes: ALDH4A1

84. (reversible) (No1) (HMR_8097_REVNo1)
   H2O [mitochondria] + L-4-hydroxyglutamate semialdehyde [mitochondria] + NAD+ [mitochondria] + 2.3148e-05 prot_P30038 [extracellular] -> 2 H+ [mitochondria] + L-erythro-4-hydroxyglutamate [mitochondria] + NADH [mitochondria]
   Genes: ALDH4A1

85. (No2) (HMR_4779No2)
   1.2742e-06 prot_Q96C36 [extracellular] + pmet_HMR_4779 [mitochondria] -> 2 H+ [mitochondria] + L-1-pyrroline-3-hydroxy-5-carboxylate [mitochondria] + NADH [mitochondria]
   Genes: PYCR2

86. (No3) (HMR_4779No3)
   1.2742e-06 prot_P32322 [extracellular] + pmet_HMR_4779 [mitochondria] -> 2 H+ [mitochondria] + L-1-pyrroline-3-hydroxy-5-carboxylate [mitochondria] + NADH [mitochondria]
   Genes: PYCR1

87. (arm) (arm_HMR_4781)
   NADP+ + trans-4-hydroxy-L-proline -> pmet_HMR_4781  (mitochondria)
   Genes: PYCR3 or PYCR2 or PYCR1

88. (No1) (HMR_4781No1)
   5.0505e-06 prot_Q53H96 [extracellular] + pmet_HMR_4781 [mitochondria] -> 2 H+ [mitochondria] + L-1-pyrroline-3-hydroxy-5-carboxylate [mitochondria] + NADPH [mitochondria]
   Genes: PYCR3

89. (No2) (HMR_4781No2)
   5.0505e-06 prot_Q96C36 [extracellular] + pmet_HMR_4781 [mitochondria] -> 2 H+ [mitochondria] + L-1-pyrroline-3-hydroxy-5-carboxylate [mitochondria] + NADPH [mitochondria]
   Genes: PYCR2

90. (No3) (HMR_4781No3)
   5.0505e-06 prot_P32322 [extracellular] + pmet_HMR_4781 [mitochondria] -> 2 H+ [mitochondria] + L-1-pyrroline-3-hydroxy-5-carboxylate [mitochondria] + NADPH [mitochondria]
   Genes: PYCR1

91. (No2) (HMR_4777No2)
   3.5613e-05 prot_P13674 [extracellular] + pmet_HMR_4777 [mitochondria] -> CO2 [mitochondria] + succinate [mitochondria] + trans-4-hydroxy-L-proline [mitochondria]
   Genes: P4HA1

92. (reversible) (No1) (HMR_3820_REVNo1)
   L-glutamate 5-semialdehyde [mitochondria] + 3.9683e-05 prot_P30038 [extracellular] -> 1-pyrroline-5-carboxylate [mitochondria] + H+ [mitochondria] + H2O [mitochondria]
   Genes: ALDH4A1

93. (No1) (HMR_3820No1)
   1-pyrroline-5-carboxylate [mitochondria] + H+ [mitochondria] + H2O [mitochondria] + 0.00018519 prot_P30038 [extracellular] -> L-glutamate 5-semialdehyde [mitochondria]
   Genes: ALDH4A1

94. (arm) (arm_HMR_3837)
   1-pyrroline-5-carboxylate + 2 H+ + NADH -> pmet_HMR_3837  (mitochondria)
   Genes: PYCR3 or PYCR2 or PYCR1

95. (No1) (HMR_3837No1)
   1.2742e-06 prot_Q53H96 [extracellular] + pmet_HMR_3837 [mitochondria] -> NAD+ [mitochondria] + proline [mitochondria]
   Genes: PYCR3

96. (No2) (HMR_3837No2)
   1.2742e-06 prot_Q96C36 [extracellular] + pmet_HMR_3837 [mitochondria] -> NAD+ [mitochondria] + proline [mitochondria]
   Genes: PYCR2

97. (No3) (HMR_3837No3)
   1.2742e-06 prot_P32322 [extracellular] + pmet_HMR_3837 [mitochondria] -> NAD+ [mitochondria] + proline [mitochondria]
   Genes: PYCR1

98. (arm) (arm_HMR_8609)
   1-pyrroline-5-carboxylate + 2 H+ + NADPH -> pmet_HMR_8609  (mitochondria)
   Genes: PYCR3 or PYCR2 or PYCR1

99. (No1) (HMR_8609No1)
   3.7538e-06 prot_Q53H96 [extracellular] + pmet_HMR_8609 [mitochondria] -> NADP+ [mitochondria] + proline [mitochondria]
   Genes: PYCR3

100. (No2) (HMR_8609No2)
   3.7538e-06 prot_Q96C36 [extracellular] + pmet_HMR_8609 [mitochondria] -> NADP+ [mitochondria] + proline [mitochondria]
   Genes: PYCR2

101. (No3) (HMR_8609No3)
   3.7538e-06 prot_P32322 [extracellular] + pmet_HMR_8609 [mitochondria] -> NADP+ [mitochondria] + proline [mitochondria]
   Genes: PYCR1

102. (No1) (HMR_8432No1)
   FAD [mitochondria] + sarcosine [mitochondria] + THF [mitochondria] + 0.0042735 prot_Q9UL12 [extracellular] -> 5,10-methylene-THF [mitochondria] + FADH2 [mitochondria] + glycine [mitochondria]
   Genes: SARDH

103. HMR_6957
   CoA + H+ + N1,N12-diacetylspermine -> acetyl-CoA + N1-acetylspermine  (peroxisome)

104. (reversible) (HMR_6957_REV)
   acetyl-CoA + N1-acetylspermine -> CoA + H+ + N1,N12-diacetylspermine  (peroxisome)

105. (arm) (arm_HMR_6964)
   H2O + N1,N12-diacetylspermine + O2 -> pmet_HMR_6964  (peroxisome)
   Genes: SMOX or PAOX

106. (No1) (HMR_6964No1)
   3.6792e-05 prot_Q9NWM0 [extracellular] + pmet_HMR_6964 [peroxisome] -> acetamidopropanal [peroxisome] + H2O2 [peroxisome] + N1-acetylspermidine [peroxisome]
   Genes: SMOX

107. (arm) (arm_HMR_6939)
   CoA + H+ + N1-acetylspermidine -> pmet_HMR_6939  (peroxisome)
   Genes: SAT1 or SAT2

108. (No1) (HMR_6939No1)
   4.9383e-06 prot_P21673 [extracellular] + pmet_HMR_6939 [peroxisome] -> acetyl-CoA [peroxisome] + spermidine [peroxisome]
   Genes: SAT1

109. (reversible) (arm) (arm_HMR_6930_REV)
   acetyl-CoA + spermine -> pmet_HMR_6930_REV  (peroxisome)
   Genes: SAT1 or SAT2

110. (reversible) (No1) (HMR_6930_REVNo1)
   5.5556e-05 prot_P21673 [extracellular] + pmet_HMR_6930_REV [peroxisome] -> CoA [peroxisome] + H+ [peroxisome] + N1-acetylspermine [peroxisome]
   Genes: SAT1

111. (arm) (arm_HMR_6930)
   CoA + H+ + N1-acetylspermine -> pmet_HMR_6930  (peroxisome)
   Genes: SAT1 or SAT2

112. (No1) (HMR_6930No1)
   0.0023148 prot_P21673 [extracellular] + pmet_HMR_6930 [peroxisome] -> acetyl-CoA [peroxisome] + spermine [peroxisome]
   Genes: SAT1

113. (reversible) (arm) (arm_HMR_6939_REV)
   acetyl-CoA + spermidine -> pmet_HMR_6939_REV  (peroxisome)
   Genes: SAT1 or SAT2

114. (reversible) (No1) (HMR_6939_REVNo1)
   3.1928e-05 prot_P21673 [extracellular] + pmet_HMR_6939_REV [peroxisome] -> CoA [peroxisome] + H+ [peroxisome] + N1-acetylspermidine [peroxisome]
   Genes: SAT1

115. (reversible) (No2) (HMR_6939_REVNo2)
   3.1928e-05 prot_Q96F10 [extracellular] + pmet_HMR_6939_REV [peroxisome] -> CoA [peroxisome] + H+ [peroxisome] + N1-acetylspermidine [peroxisome]
   Genes: SAT2

116. (No1) (HMR_6933No1)
   H2O [peroxisome] + O2 [peroxisome] + spermine [peroxisome] + 2.5253e-06 prot_O75106 [extracellular] -> H+ [peroxisome] + H2O2 [peroxisome] + NH3 [peroxisome] + spermine monoaldehyde [peroxisome]
   Genes: AOC2

117. (No1) (HMR_6936No1)
   H2O [peroxisome] + O2 [peroxisome] + spermine monoaldehyde [peroxisome] + 2.5253e-06 prot_O75106 [extracellular] -> H+ [peroxisome] + H2O2 [peroxisome] + NH3 [peroxisome] + spermine dialdehyde [peroxisome]
   Genes: AOC2

118. (No2) (HMR_6930No2)
   0.0023148 prot_Q96F10 [extracellular] + pmet_HMR_6930 [peroxisome] -> acetyl-CoA [peroxisome] + spermine [peroxisome]
   Genes: SAT2

119. (arm) (arm_HMR_6959)
   H2O + N1-acetylspermine + O2 -> pmet_HMR_6959  (peroxisome)
   Genes: SMOX or PAOX

120. (No1) (HMR_6959No1)
   0.00099206 prot_Q9NWM0 [extracellular] + pmet_HMR_6959 [peroxisome] -> acetamidopropanal [peroxisome] + H2O2 [peroxisome] + spermidine [peroxisome]
   Genes: SMOX

121. (No1) (HMR_6943No1)
   H2O [peroxisome] + O2 [peroxisome] + spermidine [peroxisome] + 2.5253e-06 prot_O75106 [extracellular] -> H+ [peroxisome] + H2O2 [peroxisome] + NH3 [peroxisome] + spermidine monoaldehyde 1 [peroxisome]
   Genes: AOC2

122. (No1) (HMR_6949No1)
   H2O [peroxisome] + O2 [peroxisome] + spermidine monoaldehyde 1 [peroxisome] + 2.5253e-06 prot_O75106 [extracellular] -> H+ [peroxisome] + H2O2 [peroxisome] + NH3 [peroxisome] + spermidine dialdehyde [peroxisome]
   Genes: AOC2

123. (No1) (HMR_6946No1)
   H2O [peroxisome] + O2 [peroxisome] + spermidine [peroxisome] + 2.5253e-06 prot_O75106 [extracellular] -> H+ [peroxisome] + H2O2 [peroxisome] + NH3 [peroxisome] + spermidine monoaldehyde 2 [peroxisome]
   Genes: AOC2

124. (No1) (HMR_6952No1)
   H2O [peroxisome] + O2 [peroxisome] + spermidine monoaldehyde 2 [peroxisome] + 2.5253e-06 prot_O75106 [extracellular] -> H+ [peroxisome] + H2O2 [peroxisome] + NH3 [peroxisome] + spermidine dialdehyde [peroxisome]
   Genes: AOC2

125. (No2) (HMR_6959No2)
   8.7627e-06 prot_Q6QHF9 [extracellular] + pmet_HMR_6959 [peroxisome] -> acetamidopropanal [peroxisome] + H2O2 [peroxisome] + spermidine [peroxisome]
   Genes: PAOX

126. (reversible) (No2) (HMR_6930_REVNo2)
   5.5556e-05 prot_Q96F10 [extracellular] + pmet_HMR_6930_REV [peroxisome] -> CoA [peroxisome] + H+ [peroxisome] + N1-acetylspermine [peroxisome]
   Genes: SAT2

127. (No2) (HMR_6939No2)
   4.9383e-06 prot_Q96F10 [extracellular] + pmet_HMR_6939 [peroxisome] -> acetyl-CoA [peroxisome] + spermidine [peroxisome]
   Genes: SAT2

128. (No2) (HMR_6964No2)
   8.7627e-06 prot_Q6QHF9 [extracellular] + pmet_HMR_6964 [peroxisome] -> acetamidopropanal [peroxisome] + H2O2 [peroxisome] + N1-acetylspermidine [peroxisome]
   Genes: PAOX

129. (No1) (HMR_3816No1)
   arginine [cytosol] + H2O [cytosol] + 2.4539e-07 prot_P78540 [extracellular] -> ornithine [cytosol] + urea [cytosol]
   Genes: ARG2

130. (No1) (HMR_4212No1)
   H+ [cytosol] + ornithine [cytosol] + 3.5704e-06 prot_P11926 [extracellular] -> CO2 [cytosol] + putrescine [cytosol]
   Genes: ODC1

131. (reversible) (No1) (HMR_8425_REVNo1)
   acetate [cytosol] + ornithine [cytosol] + 1.5694e-06 prot_Q03154 [extracellular] -> H2O [cytosol] + N-acetylornithine [cytosol]
   Genes: ACY1

132. (No1) (HMR_8425No1)
   H2O [cytosol] + N-acetylornithine [cytosol] + 1.5694e-06 prot_Q03154 [extracellular] -> acetate [cytosol] + ornithine [cytosol]
   Genes: ACY1

133. (No1) (HMR_3819No1)
   1-pyrroline-5-carboxylate [cytosol] + H+ [cytosol] + H2O [cytosol] + 0.00018519 prot_P30038 [extracellular] -> L-glutamate 5-semialdehyde [cytosol]
   Genes: ALDH4A1

134. (reversible) (No1) (HMR_3819_REVNo1)
   L-glutamate 5-semialdehyde [cytosol] + 3.9683e-05 prot_P30038 [extracellular] -> 1-pyrroline-5-carboxylate [cytosol] + H+ [cytosol] + H2O [cytosol]
   Genes: ALDH4A1

135. (arm) (arm_HMR_3833)
   1-pyrroline-5-carboxylate + 2 H+ + NADPH -> pmet_HMR_3833  (cytosol)
   Genes: PYCR3 or PYCR2 or PYCR1

136. (No1) (HMR_3833No1)
   pmet_HMR_3833 [cytosol] + 3.7538e-06 prot_Q53H96 [extracellular] -> NADP+ [cytosol] + proline [cytosol]
   Genes: PYCR3

137. (arm) (arm_HMR_4776)
   AKG + O2 + proline -> pmet_HMR_4776  (cytosol)
   Genes: P4HA2 or P4HA1

138. (No1) (HMR_4776No1)
   pmet_HMR_4776 [cytosol] + 3.5613e-05 prot_O15460 [extracellular] -> CO2 [cytosol] + succinate [cytosol] + trans-4-hydroxy-L-proline [cytosol]
   Genes: P4HA2

139. (arm) (arm_HMR_4778)
   NAD+ + trans-4-hydroxy-L-proline -> pmet_HMR_4778  (cytosol)
   Genes: PYCR3 or PYCR2 or PYCR1

140. (No1) (HMR_4778No1)
   1.2742e-06 prot_Q53H96 [extracellular] + pmet_HMR_4778 [cytosol] -> 2 H+ [cytosol] + L-1-pyrroline-3-hydroxy-5-carboxylate [cytosol] + NADH [cytosol]
   Genes: PYCR3

141. (No2) (HMR_4778No2)
   1.2742e-06 prot_Q96C36 [extracellular] + pmet_HMR_4778 [cytosol] -> 2 H+ [cytosol] + L-1-pyrroline-3-hydroxy-5-carboxylate [cytosol] + NADH [cytosol]
   Genes: PYCR2

142. (No3) (HMR_4778No3)
   1.2742e-06 prot_P32322 [extracellular] + pmet_HMR_4778 [cytosol] -> 2 H+ [cytosol] + L-1-pyrroline-3-hydroxy-5-carboxylate [cytosol] + NADH [cytosol]
   Genes: PYCR1

143. (arm) (arm_HMR_4780)
   NADP+ + trans-4-hydroxy-L-proline -> pmet_HMR_4780  (cytosol)
   Genes: PYCR3 or PYCR2 or PYCR1

144. (No1) (HMR_4780No1)
   5.0505e-06 prot_Q53H96 [extracellular] + pmet_HMR_4780 [cytosol] -> 2 H+ [cytosol] + L-1-pyrroline-3-hydroxy-5-carboxylate [cytosol] + NADPH [cytosol]
   Genes: PYCR3

145. (No2) (HMR_4780No2)
   5.0505e-06 prot_Q96C36 [extracellular] + pmet_HMR_4780 [cytosol] -> 2 H+ [cytosol] + L-1-pyrroline-3-hydroxy-5-carboxylate [cytosol] + NADPH [cytosol]
   Genes: PYCR2

146. (No3) (HMR_4780No3)
   5.0505e-06 prot_P32322 [extracellular] + pmet_HMR_4780 [cytosol] -> 2 H+ [cytosol] + L-1-pyrroline-3-hydroxy-5-carboxylate [cytosol] + NADPH [cytosol]
   Genes: PYCR1

147. (No2) (HMR_4776No2)
   pmet_HMR_4776 [cytosol] + 3.5613e-05 prot_P13674 [extracellular] -> CO2 [cytosol] + succinate [cytosol] + trans-4-hydroxy-L-proline [cytosol]
   Genes: P4HA1

148. (No2) (HMR_3833No2)
   pmet_HMR_3833 [cytosol] + 3.7538e-06 prot_Q96C36 [extracellular] -> NADP+ [cytosol] + proline [cytosol]
   Genes: PYCR2

149. (No3) (HMR_3833No3)
   pmet_HMR_3833 [cytosol] + 3.7538e-06 prot_P32322 [extracellular] -> NADP+ [cytosol] + proline [cytosol]
   Genes: PYCR1

150. (arm) (arm_HMR_3835)
   1-pyrroline-5-carboxylate + 2 H+ + NADH -> pmet_HMR_3835  (cytosol)
   Genes: PYCR3 or PYCR2 or PYCR1

151. (No1) (HMR_3835No1)
   1.2742e-06 prot_Q53H96 [extracellular] + pmet_HMR_3835 [cytosol] -> NAD+ [cytosol] + proline [cytosol]
   Genes: PYCR3

152. (No2) (HMR_3835No2)
   1.2742e-06 prot_Q96C36 [extracellular] + pmet_HMR_3835 [cytosol] -> NAD+ [cytosol] + proline [cytosol]
   Genes: PYCR2

153. (No3) (HMR_3835No3)
   1.2742e-06 prot_P32322 [extracellular] + pmet_HMR_3835 [cytosol] -> NAD+ [cytosol] + proline [cytosol]
   Genes: PYCR1

154. (No1) (HMR_3993No1)
   2 N-(omega)-hydroxyarginine [cytosol] + NADPH [cytosol] + 2 O2 [cytosol] + 1.177e-05 prot_P29474 [extracellular] -> 2 citrulline [cytosol] + H+ [cytosol] + 2 H2O [cytosol] + NADP+ [cytosol] + 2 NO [cytosol]
   Genes: NOS3

155. (No1) (HMR_4190No1)
   arginine [cytosol] + H+ [cytosol] + NADPH [cytosol] + O2 [cytosol] + 1.177e-05 prot_P29474 [extracellular] -> H2O [cytosol] + N-(omega)-hydroxyarginine [cytosol] + NADP+ [cytosol]
   Genes: NOS3

156. (reversible) (No1) (HMR_4190_REVNo1)
   H2O [cytosol] + N-(omega)-hydroxyarginine [cytosol] + NADP+ [cytosol] + 6.5669e-06 prot_P29474 [extracellular] -> arginine [cytosol] + H+ [cytosol] + NADPH [cytosol] + O2 [cytosol]
   Genes: NOS3

157. L-Arginine, NADPH:Oxygen Oxidoreductase (Nitric-Oxide-Forming) (No1) (r0145No1)
   arginine [cytosol] + 2 NADPH [cytosol] + 2 O2 [cytosol] + 2.354e-05 prot_P29474 [extracellular] -> citrulline [cytosol] + 2 H2O [cytosol] + 2 NADP+ [cytosol] + NO [cytosol]
   Genes: NOS3

158. (No1) (HMR_4583No1)
   creatine [cytosol] + H+ [cytosol] + SAH [cytosol] + 7.3099e-05 prot_Q14353 [extracellular] -> guanidinoacetate [cytosol] + SAM [cytosol]
   Genes: GAMT

159. (reversible) (No1) (HMR_4583_REVNo1)
   guanidinoacetate [cytosol] + SAM [cytosol] + 0.0034294 prot_Q14353 [extracellular] -> creatine [cytosol] + H+ [cytosol] + SAH [cytosol]
   Genes: GAMT

160. (No1) (HMR_4606No1)
   4-aminobutyrate [cytosol] + ATP [cytosol] + histidine [cytosol] + 5.9577e-05 prot_A5YM72 [extracellular] -> AMP [cytosol] + 2 H+ [cytosol] + homocarnosine [cytosol] + PPi [cytosol]
   Genes: CARNS1

161. (No1) (HMR_4607No1)
   H+ [cytosol] + H2O [cytosol] + homocarnosine [cytosol] + 4.4803e-06 prot_Q96KP4 [extracellular] -> 4-aminobutyrate [cytosol] + histidine [cytosol]
   Genes: CNDP2

162. (No1) (HMR_8427No1)
   ADP [mitochondria] + creatine-phosphate [mitochondria] + H+ [mitochondria] + 5.7475e-07 prot_P12277 [extracellular] -> ATP [mitochondria] + creatine [mitochondria]
   Genes: CKB

163. (reversible) (No1) (HMR_8427_REVNo1)
   ATP [mitochondria] + creatine [mitochondria] + 6.6613e-07 prot_P12277 [extracellular] -> ADP [mitochondria] + creatine-phosphate [mitochondria] + H+ [mitochondria]
   Genes: CKB

Genes: AZIN2, ALDH4A1, OAT, ARG2, PYCR3, PYCR2, PYCR1, ALDH18A1, CA5B, NOS3, AMD1, SRM, SMS, ODC1, AOC2, AGMAT, GAMT, CARNS1, CNDP2, P4HA2, P4HA1, GOT1, GOT2, MTAP, SAT1, SAT2, SMOX, PAOX, DHPS, NAGS, ACY1, CKB, SARDH, MAOB, MAOA, ALDH3A2, ALDH2, ALDH1B1, ALDH9A1, ALDH7A1